Porphyrin and chlorophyll metabolism in Spiroplasma mirum ATCC 29335
Subsystem of KBase model GCF_000565195.1, a genome-scale metabolic model of Spiroplasma mirum ATCC 29335. It holds 16 reactions and 2 genes.
The model file names no subsystems; reactions are grouped by the subsystem or pathway that their identifiers have in BiGG, VMH, KEGG or MetaCyc, so a group may be only a fragment of its pathway.

- ATP + H+ + Cob(I)yrinate diamide ⇌ Triphosphate + Adenosyl cobyrinate diamide in the cytosol. ATP:cob(I)yrinic acid-a,c-diamide Cobeta-adenosyltransferase (EC 2.5.1.17), encoded by P344_RS00675.
- ATP + H+ + Cobinamide ⇌ Triphosphate + Adenosyl cobinamide in the cytosol. ATP:cobinamide Cobeta-adenosyltransferase (EC 2.5.1.17), encoded by P344_RS00675.
- ATP + Adenosyl cobinamide → ADP + H+ + Adenosyl cobinamide phosphate in the cytosol. Adenosyl cobinamide kinase (EC 2.7.1.156), no gene assigned.
- GTP + Adenosyl cobinamide phosphate → PPi + H+ + Adenosylcobinamide-GDP in the cytosol. Adenosyl cobinamide phosphate guanyltransferase (EC 2.7.7.62), no gene assigned.
- alpha-Ribazole + Adenosylcobinamide-GDP → H+ + GMP + Calomide in the cytosol. Adenosylcobalamin 5'-phosphate synthase (EC 2.7.8.26), no gene assigned.
- ATP + L-Glutamate + tRNA-Glu → PPi + AMP + H+ + L-Glutamyl-tRNA-Glu in the cytosol. L-Glutamate:tRNA(Glu) ligase (AMP-forming) (EC 6.1.1.17, 6.1.1.24), encoded by P344_RS01030.
- 2 5-Aminolevulinate → 2 H2O + H+ + Porphobilinogen in the cytosol. 5-aminolevulinate hydro-lyase (adding 5-aminolevulinate and cyclizing; porphobilinogen-forming) (EC 4.2.1.24), no gene assigned.
- H2O + 4 Porphobilinogen → 4 NH3 + Hydroxymethylbilane in the cytosol. porphobilinogen:(4-[2-carboxyethyl]-3-[carboxymethyl]pyrrol-2-yl)methyltransferase (hydrolysing) (EC 2.5.1.61, 4.3.1.8), no gene assigned.
- Hydroxymethylbilane → H2O + UroporphyrinogenIII in the cytosol. Hydroxymethylbilane hydro-lyase(cyclizing) (EC 4.2.1.75), no gene assigned.
- 2 S-Adenosyl-L-methionine + UroporphyrinogenIII → 2 S-Adenosyl-homocysteine + H+ + Precorrin 2 in the cytosol. S-Adenosyl-L-methionine:uroporphyrin-III C-methyltransferase (EC 2.1.1.107), no gene assigned.
- NAD + Precorrin 2 → NADH + 2 H+ + Sirohydrochlorin in the cytosol. S-Adenosyl-L-methionine:uroporphyrin-III C-methyltransferase (EC 1.3.1.76), no gene assigned.
- Sirohydrochlorin + Fe2+ → 2 H+ + Siroheme in the cytosol. S-Adenosyl-L-methionine:uroporphyrin-III C-methyltransferase (EC 4.99.1.4), no gene assigned.
- 4 H+ + UroporphyrinogenIII → 4 CO2 + CoproporphyrinogenIII in the cytosol. Uroporphyrinogen-III carboxy-lyase (EC 4.1.1.37), no gene assigned.
- Protoporphyrin + Fe2+ → Heme + 2 H+ in the cytosol. protoheme ferro-lyase (protoporphyrin-forming) (EC 4.99.1.1), no gene assigned.
- Nicotinate ribonucleotide + Dimethylbenzimidazole → H+ + Niacin + alpha-Ribazole 5'-phosphate in the cytosol. Nicotinate-nucleotide:dimethylbenzimidazole phospho-D-ribosyltransferase (EC 2.4.2.21), no gene assigned.
- H2O + alpha-Ribazole 5'-phosphate → Phosphate + alpha-Ribazole in the cytosol. alpha-ribazole 5-phosphate phosphatase (EC 3.1.3.73), no gene assigned.